Tryptophan metabolism in an organism or community that the file does not name
Subsystem of 1174_or_mb1_mdr_rdr_dp_mb2_lib_bz_fix (JorgeAEP/JorgeEspejel_MasterThesis), a genome-scale metabolic model of an organism or community that the file does not name. It holds 3 reactions and 7 genes.
The model file names no subsystems; reactions are grouped by the subsystem or pathway that their identifiers have in BiGG, VMH, KEGG or MetaCyc, so a group may be only a fragment of its pathway.

1. Aldehyde dehydrogenase (indole-3-acetaldehyde, NAD) (ALDD20x), EC 1.2.1.3
   H2O + Indole 3 acetaldehyde + NAD+ => 2 H+ + Indole 3 acetate + NADH  (cytosol)
   Genes: CMLODL_00786 or CMLODL_01866 or CMLODL_02127 or CMLODL_03283 or CMLODL_03522

2. ODH2E
   2 Oxoadipate + CoA + NAD+ => CO2 + Glutaryl-CoA mitochondria + NADH  (cytosol)
   Genes: CMLODL_02989

3. Tryptophan transaminase (TRPTA), EC 2.6.1.27
   2-Oxoglutarate + L-Tryptophan <=> L-Glutamate + Indolepyruvate  (cytosol)
   Genes: CMLODL_03377

Genes: CMLODL_00786, CMLODL_01866, CMLODL_02127, CMLODL_03283, CMLODL_03522, CMLODL_02989, CMLODL_03377